Metabolic pathways - Trichoderma reesei QM6a (part 2 of 10)
KEGG pathway tre01100
Organism: Trichoderma reesei QM6a (Eukaryotes > Fungi > Ascomycetes > Sordariomycetes)
Derived from the reference map by orthology, which does not show that the pathway is active here.

[Histidine biosynthesis, PRPP => histidine (module M00026, complete in this genome)]
7) 3-(Imidazol-4-yl)-2-oxopropyl phosphate <=> L-Histidinol phosphate. L-Histidinol phosphate + 2-Oxoglutarate <=> 3-(Imidazol-4-yl)-2-oxopropyl phosphate + L-Glutamate (R03243, EC 2.6.1.9). Catalysed by histidinol-phosphate aminotransferase: TRIREDRAFT_74913.
8) L-Histidinol phosphate <=> L-Histidinol. L-Histidinol phosphate + H2O <=> L-Histidinol + Orthophosphate (R03013, EC 3.1.3.15). Catalysed by histidinol-phosphatase (PHP family): TRIREDRAFT_65685.
9) L-Histidinol <=> L-Histidinal. L-Histidinol + NAD+ <=> L-Histidinal + NADH + H+ (R03012, EC 1.1.1.23). Catalysed by phosphoribosyl-ATP pyrophosphohydrolase / phosphoribosyl-AMP cyclohydrolase / histidinol dehydrogenase: TRIREDRAFT_4654.
10) L-Histidinal <=> L-Histidine. L-Histidinal + H2O + NAD+ <=> L-Histidine + NADH + H+ (R01163, EC 1.1.1.23). Catalysed by phosphoribosyl-ATP pyrophosphohydrolase / phosphoribosyl-AMP cyclohydrolase / histidinol dehydrogenase: TRIREDRAFT_4654.

[Lysine biosynthesis, AAA pathway, 2-oxoglutarate => 2-aminoadipate => lysine (module M00030, complete in this genome)]
1) 2-Oxoglutarate + Acetyl-CoA <=> (R)-2-Hydroxybutane-1,2,4-tricarboxylate. Acetyl-CoA + H2O + 2-Oxoglutarate <=> (R)-2-Hydroxybutane-1,2,4-tricarboxylate + CoA (R00271, EC 2.3.3.14). Catalysed by homocitrate synthase: TRIREDRAFT_123471.
2) (R)-2-Hydroxybutane-1,2,4-tricarboxylate <=> (Z)-But-1-ene-1,2,4-tricarboxylate. (R)-2-Hydroxybutane-1,2,4-tricarboxylate <=> (Z)-But-1-ene-1,2,4-tricarboxylate + H2O (R03444, EC 4.2.1.-). Catalysed by homoaconitase: TRIREDRAFT_22632.
3) (Z)-But-1-ene-1,2,4-tricarboxylate <=> Homoisocitrate. Homoisocitrate <=> (Z)-But-1-ene-1,2,4-tricarboxylate + H2O (R04371, EC 4.2.1.36). Catalysed by homoaconitate hydratase: TRIREDRAFT_81570.
4) Homoisocitrate <=> 2-Oxoadipate. Homoisocitrate + NAD+ <=> 2-Oxoadipate + CO2 + NADH + H+ (R01934, EC 1.1.1.87). Catalysed by homoisocitrate dehydrogenase: TRIREDRAFT_23184.
5) 2-Oxoadipate <=> L-2-Aminoadipate. L-2-Aminoadipate + 2-Oxoglutarate <=> 2-Oxoadipate + L-Glutamate (R01939, EC 2.6.1.39). Catalysed by aromatic amino acid aminotransferase I / 2-aminoadipate transaminase: TRIREDRAFT_105978, TRIREDRAFT_57322.
6) L-2-Aminoadipate <=> L-2-Aminoadipate adenylate. L-2-Aminoadipate + ATP <=> L-2-Aminoadipate adenylate + Diphosphate (R03098, EC 1.2.1.95). Catalysed by L-2-aminoadipate reductase: TRIREDRAFT_4117.
7) L-2-Aminoadipate adenylate <=> alpha-Aminoadipoyl-S-acyl enzyme. L-2-Aminoadipate adenylate + Holo-Lys2 <=> alpha-Aminoadipoyl-S-acyl enzyme + AMP (R04863, EC 1.2.1.95). Catalysed by L-2-aminoadipate reductase: TRIREDRAFT_4117.
8) alpha-Aminoadipoyl-S-acyl enzyme <=> L-2-Aminoadipate 6-semialdehyde. alpha-Aminoadipoyl-S-acyl enzyme + NADPH + H+ <=> L-2-Aminoadipate 6-semialdehyde + Holo-Lys2 + NADP+ (R04390, EC 1.2.1.95). Catalysed by L-2-aminoadipate reductase: TRIREDRAFT_4117.
9) L-2-Aminoadipate 6-semialdehyde <=> N6-(L-1,3-Dicarboxypropyl)-L-lysine. N6-(L-1,3-Dicarboxypropyl)-L-lysine + NADP+ + H2O <=> L-Glutamate + L-2-Aminoadipate 6-semialdehyde + NADPH + H+ (R02315, EC 1.5.1.10). Catalysed by saccharopine dehydrogenase (NADP+, L-glutamate forming): TRIREDRAFT_123631.
10) N6-(L-1,3-Dicarboxypropyl)-L-lysine <=> L-Lysine. N6-(L-1,3-Dicarboxypropyl)-L-lysine + NAD+ + H2O <=> L-Lysine + 2-Oxoglutarate + NADH + H+ (R00715, EC 1.5.1.7). Catalysed by saccharopine dehydrogenase (NAD+, L-lysine forming): TRIREDRAFT_119788.

[De novo purine biosynthesis, PRPP + glutamine => IMP (module M00048, complete in this genome)]
1) 5-Phospho-alpha-D-ribose 1-diphosphate + L-Glutamine <=> 5-Phosphoribosylamine. 5-Phosphoribosylamine + Diphosphate + L-Glutamate <=> L-Glutamine + 5-Phospho-alpha-D-ribose 1-diphosphate + H2O (R01072, EC 2.4.2.14). Catalysed by amidophosphoribosyltransferase: TRIREDRAFT_120952.
2) 5-Phosphoribosylamine <=> 5'-Phosphoribosylglycinamide. ATP + 5-Phosphoribosylamine + Glycine <=> ADP + Orthophosphate + 5'-Phosphoribosylglycinamide (R04144, EC 6.3.4.13). Catalysed by phosphoribosylamine--glycine ligase / phosphoribosylformylglycinamidine cyclo-ligase: TRIREDRAFT_80872.
3) 5'-Phosphoribosylglycinamide <=> 5'-Phosphoribosyl-N-formylglycinamide. 10-Formyltetrahydrofolate + 5'-Phosphoribosylglycinamide <=> Tetrahydrofolate + 5'-Phosphoribosyl-N-formylglycinamide (R04325, EC 2.1.2.2). Catalysed by phosphoribosylglycinamide formyltransferase: TRIREDRAFT_120884.
4) 5'-Phosphoribosyl-N-formylglycinamide <=> 2-(Formamido)-N1-(5'-phosphoribosyl)acetamidine. ATP + 5'-Phosphoribosyl-N-formylglycinamide + L-Glutamine + H2O <=> ADP + Orthophosphate + 2-(Formamido)-N1-(5'-phosphoribosyl)acetamidine + L-Glutamate (R04463, EC 6.3.5.3). Catalysed by phosphoribosylformylglycinamidine synthase: TRIREDRAFT_22799.
5) 2-(Formamido)-N1-(5'-phosphoribosyl)acetamidine <=> Aminoimidazole ribotide. ATP + 2-(Formamido)-N1-(5'-phosphoribosyl)acetamidine <=> ADP + Orthophosphate + Aminoimidazole ribotide (R04208, EC 6.3.3.1). Catalysed by phosphoribosylamine--glycine ligase / phosphoribosylformylglycinamidine cyclo-ligase: TRIREDRAFT_80872.
6) Aminoimidazole ribotide <=> 5-Carboxyamino-1-(5-phospho-D-ribosyl)imidazole. Reaction R07404. No gene is listed for this step.
7) 5-Carboxyamino-1-(5-phospho-D-ribosyl)imidazole <=> 1-(5-Phospho-D-ribosyl)-5-amino-4-imidazolecarboxylate. Reaction R07405. No gene is listed for this step.
- Alternative to steps 6-7: Aminoimidazole ribotide <=> 1-(5-Phospho-D-ribosyl)-5-amino-4-imidazolecarboxylate. 1-(5-Phospho-D-ribosyl)-5-amino-4-imidazolecarboxylate <=> Aminoimidazole ribotide + CO2 (R04209, EC 4.1.1.21). Catalysed by phosphoribosylaminoimidazole carboxylase: TRIREDRAFT_105832.
8) 1-(5-Phospho-D-ribosyl)-5-amino-4-imidazolecarboxylate <=> 1-(5'-Phosphoribosyl)-5-amino-4-(N-succinocarboxamide)-imidazole. ATP + 1-(5-Phospho-D-ribosyl)-5-amino-4-imidazolecarboxylate + L-Aspartate <=> ADP + Orthophosphate + 1-(5'-Phosphoribosyl)-5-amino-4-(N-succinocarboxamide)-imidazole (R04591, EC 6.3.2.6). Catalysed by phosphoribosylaminoimidazole-succinocarboxamide synthase: TRIREDRAFT_43662.
9) 1-(5'-Phosphoribosyl)-5-amino-4-(N-succinocarboxamide)-imidazole <=> 1-(5'-Phosphoribosyl)-5-amino-4-imidazolecarboxamide. 1-(5'-Phosphoribosyl)-5-amino-4-(N-succinocarboxamide)-imidazole <=> Fumarate + 1-(5'-Phosphoribosyl)-5-amino-4-imidazolecarboxamide (R04559, EC 4.3.2.2). Catalysed by adenylosuccinate lyase: TRIREDRAFT_65179.
10) 1-(5'-Phosphoribosyl)-5-amino-4-imidazolecarboxamide <=> 1-(5'-Phosphoribosyl)-5-formamido-4-imidazolecarboxamide. 10-Formyltetrahydrofolate + 1-(5'-Phosphoribosyl)-5-amino-4-imidazolecarboxamide <=> Tetrahydrofolate + 1-(5'-Phosphoribosyl)-5-formamido-4-imidazolecarboxamide (R04560, EC 2.1.2.3). Catalysed by phosphoribosylaminoimidazolecarboxamide formyltransferase / IMP cyclohydrolase: TRIREDRAFT_75506.
11) 1-(5'-Phosphoribosyl)-5-formamido-4-imidazolecarboxamide <=> IMP. IMP + H2O <=> 1-(5'-Phosphoribosyl)-5-formamido-4-imidazolecarboxamide (R01127, EC 3.5.4.10). Catalysed by phosphoribosylaminoimidazolecarboxamide formyltransferase / IMP cyclohydrolase: TRIREDRAFT_75506.

[Glycolysis (Embden-Meyerhof pathway), glucose => pyruvate (module M00001, complete in this genome)]
1) alpha-D-Glucose <=> alpha-D-Glucose 6-phosphate. ATP + alpha-D-Glucose <=> ADP + alpha-D-Glucose 6-phosphate (R01786, EC 2.7.1.1). Catalysed by hexokinase: hxk1 (TRIREDRAFT_73665), TRIREDRAFT_79677, TRIREDRAFT_80231.
2) alpha-D-Glucose 6-phosphate <=> D-Fructose 6-phosphate. Reaction R13199 (TRIREDRAFT_5776), as in step 9 of module M00004.
3) D-Fructose 6-phosphate <=> D-Fructose 1,6-bisphosphate. ATP + D-Fructose 6-phosphate <=> ADP + D-Fructose 1,6-bisphosphate (R00756, EC 2.7.1.11). Catalysed by 6-phosphofructokinase 1: TRIREDRAFT_2091.
4) D-Fructose 1,6-bisphosphate <=> Glycerone phosphate + D-Glyceraldehyde 3-phosphate (R01068, EC 4.1.2.13). Catalysed by fructose-bisphosphate aldolase, class II: TRIREDRAFT_122736, TRIREDRAFT_23200.
5) Glycerone phosphate <=> D-Glyceraldehyde 3-phosphate. D-Glyceraldehyde 3-phosphate <=> Glycerone phosphate (R01015, EC 5.3.1.1). Catalysed by triosephosphate isomerase (TIM): TRIREDRAFT_121789, TRIREDRAFT_68606.
6) D-Glyceraldehyde 3-phosphate <=> 3-Phospho-D-glyceroyl phosphate. D-Glyceraldehyde 3-phosphate + Orthophosphate + NAD+ <=> 3-Phospho-D-glyceroyl phosphate + NADH + H+ (R01061, EC 1.2.1.12). Catalysed by glyceraldehyde 3-phosphate dehydrogenase (phosphorylating): gpd1 (TRIREDRAFT_119735).
7) 3-Phospho-D-glyceroyl phosphate <=> 3-Phospho-D-glycerate. ATP + 3-Phospho-D-glycerate <=> ADP + 3-Phospho-D-glyceroyl phosphate (R01512, EC 2.7.2.3). Catalysed by phosphoglycerate kinase: pgk1 (TRIREDRAFT_21406).
8) 3-Phospho-D-glycerate <=> 2-Phospho-D-glycerate. 2-Phospho-D-glycerate <=> 3-Phospho-D-glycerate (R01518, EC 5.4.2.11, 5.4.2.12). Catalysed by 2,3-bisphosphoglycerate-independent phosphoglycerate mutase: TRIREDRAFT_77656; 2,3-bisphosphoglycerate-dependent phosphoglycerate mutase: TRIREDRAFT_82326.
9) 2-Phospho-D-glycerate <=> Phosphoenolpyruvate. 2-Phospho-D-glycerate <=> Phosphoenolpyruvate + H2O (R00658, EC 4.2.1.11). Catalysed by enolase 1/2/3: eno1 (TRIREDRAFT_120568).
10) Phosphoenolpyruvate <=> Pyruvate. ATP + Pyruvate <=> ADP + Phosphoenolpyruvate (R00200, EC 2.7.1.40). Catalysed by pyruvate kinase: TRIREDRAFT_78439.

[Leucine degradation, leucine => acetoacetate + acetyl-CoA (module M00036, complete in this genome)]
1) L-Leucine <=> 4-Methyl-2-oxopentanoate. L-Leucine + 2-Oxoglutarate <=> 4-Methyl-2-oxopentanoate + L-Glutamate (R01090, EC 2.6.1.42). Catalysed by branched-chain amino acid aminotransferase: TRIREDRAFT_123820, TRIREDRAFT_45459, TRIREDRAFT_75294.
2) 4-Methyl-2-oxopentanoate + Enzyme N6-(lipoyl)lysine => [Dihydrolipoyllysine-residue (2-methylpropanoyl)transferase] S-(3-methylbutanoyl)dihydrolipoyllysine. 4-Methyl-2-oxopentanoate + Thiamin diphosphate <=> 3-Methyl-1-hydroxybutyl-ThPP + CO2 (R07601, EC 1.2.4.4). Catalysed by 2-oxoisovalerate dehydrogenase E1 component subunit alpha: TRIREDRAFT_56726; 2-oxoisovalerate dehydrogenase E1 component subunit beta: TRIREDRAFT_122745. Then: 3-Methyl-1-hydroxybutyl-ThPP + Enzyme N6-(lipoyl)lysine <=> [Dihydrolipoyllysine-residue (2-methylpropanoyl)transferase] S-(3-methylbutanoyl)dihydrolipoyllysine + Thiamin diphosphate (R07602, EC 1.2.4.4). Catalysed by 2-oxoisovalerate dehydrogenase E1 component subunit alpha: TRIREDRAFT_56726; 2-oxoisovalerate dehydrogenase E1 component subunit beta: TRIREDRAFT_122745.
3) [Dihydrolipoyllysine-residue (2-methylpropanoyl)transferase] S-(3-methylbutanoyl)dihydrolipoyllysine <=> 3-Methylbutanoyl-CoA + Enzyme N6-(dihydrolipoyl)lysine. 3-Methylbutanoyl-CoA + Enzyme N6-(dihydrolipoyl)lysine <=> CoA + [Dihydrolipoyllysine-residue (2-methylpropanoyl)transferase] S-(3-methylbutanoyl)dihydrolipoyllysine (R04097, EC 2.3.1.168). Catalysed by 2-oxoisovalerate dehydrogenase E2 component (dihydrolipoyl transacylase): TRIREDRAFT_120473.
4) Enzyme N6-(dihydrolipoyl)lysine <=> Enzyme N6-(lipoyl)lysine. Reaction R07618 (TRIREDRAFT_77373), as in step 6 of module M00009.
5) From the product of step 3: 3-Methylbutanoyl-CoA <=> 3-Methylcrotonyl-CoA. 3-Methylbutanoyl-CoA + FAD <=> 3-Methylcrotonyl-CoA + FADH2 (R04095, EC 1.3.8.4, 1.3.8.7). Catalysed by acyl-CoA dehydrogenase: TRIREDRAFT_106885, TRIREDRAFT_3464; isovaleryl-CoA dehydrogenase: TRIREDRAFT_108732.
6) 3-Methylcrotonyl-CoA <=> 3-Methylglutaconyl-CoA. ATP + 3-Methylcrotonyl-CoA + HCO3- <=> ADP + Orthophosphate + 3-Methylglutaconyl-CoA (R04138, EC 6.4.1.4). Catalysed by 3-methylcrotonyl-CoA carboxylase alpha subunit: TRIREDRAFT_65921; 3-methylcrotonyl-CoA carboxylase beta subunit: TRIREDRAFT_64345.
7) 3-Methylglutaconyl-CoA <=> (S)-3-Hydroxy-3-methylglutaryl-CoA. (S)-3-Hydroxy-3-methylglutaryl-CoA <=> 3-Methylglutaconyl-CoA + H2O (R02085, EC 4.2.1.18). Catalysed by methylglutaconyl-CoA hydratase: TRIREDRAFT_61442.
8) (S)-3-Hydroxy-3-methylglutaryl-CoA <=> Acetoacetate. (S)-3-Hydroxy-3-methylglutaryl-CoA <=> Acetyl-CoA + Acetoacetate (R01360, EC 4.1.3.4). Catalysed by hydroxymethylglutaryl-CoA lyase: TRIREDRAFT_120786.

[Methionine biosynthesis, aspartate => homoserine => methionine (module M00017, complete in this genome)]
1) L-Aspartate <=> 4-Phospho-L-aspartate. ATP + L-Aspartate <=> ADP + 4-Phospho-L-aspartate (R00480, EC 2.7.2.4). Catalysed by aspartate kinase: TRIREDRAFT_81896.
2) 4-Phospho-L-aspartate <=> L-Aspartate 4-semialdehyde. L-Aspartate 4-semialdehyde + Orthophosphate + NADP+ <=> 4-Phospho-L-aspartate + NADPH + H+ (R02291, EC 1.2.1.11). Catalysed by aspartate-semialdehyde dehydrogenase: TRIREDRAFT_122531.
3) L-Aspartate 4-semialdehyde <=> L-Homoserine. L-Homoserine + NAD+ <=> L-Aspartate 4-semialdehyde + NADH + H+ (R01773, EC 1.1.1.3). Catalysed by homoserine dehydrogenase: TRIREDRAFT_122868. Alternatively: L-Homoserine + NADP+ <=> L-Aspartate 4-semialdehyde + NADPH + H+ (R01775, EC 1.1.1.3). Catalysed by homoserine dehydrogenase: TRIREDRAFT_122868.
4) L-Homoserine <=> O-Succinyl-L-homoserine. Succinyl-CoA + L-Homoserine <=> CoA + O-Succinyl-L-homoserine (R01777, EC 2.3.1.46). Catalysed by homoserine O-acetyltransferase/O-succinyltransferase: TRIREDRAFT_123633.
5) O-Succinyl-L-homoserine <=> L-Cystathionine. O-Succinyl-L-homoserine + L-Cysteine <=> L-Cystathionine + Succinate (R03260, EC 2.5.1.48). Catalysed by cystathionine gamma-synthase: TRIREDRAFT_3641, TRIREDRAFT_68036.
6) From the product of step 3: L-Homoserine <=> O-Phospho-L-homoserine. ATP + L-Homoserine <=> ADP + O-Phospho-L-homoserine (R01771, EC 2.7.1.39). Catalysed by homoserine kinase: TRIREDRAFT_82667.
7) O-Phospho-L-homoserine <=> L-Cystathionine. Reaction R13363. No gene is listed for this step.
8) L-Cystathionine <=> L-Homocysteine. L-Cystathionine + H2O <=> L-Homocysteine + Ammonia + Pyruvate (R01286, EC 4.4.1.13). Catalysed by cysteine-S-conjugate beta-lyase: met2 (TRIREDRAFT_82547).
9) L-Homocysteine <=> L-Methionine. 5-Methyltetrahydropteroyltri-L-glutamate + L-Homocysteine <=> Tetrahydropteroyltri-L-glutamate + L-Methionine (R04405, EC 2.1.1.14). Catalysed by 5-methyltetrahydropteroyltriglutamate--homocysteine methyltransferase: TRIREDRAFT_121820.

[Deoxyribonucleotide biosynthesis, ADP/GDP/CDP/UDP => dATP/dGTP/dCTP/dUTP (module M00053, complete in this genome)]
1) ADP <=> dADP. dADP + Thioredoxin disulfide + H2O <=> Thioredoxin + ADP (R02017, EC 1.17.4.1). Catalysed by ribonucleoside-diphosphate reductase subunit M1: TRIREDRAFT_74047; ribonucleoside-diphosphate reductase subunit M2: TRIREDRAFT_74235.
2) dADP <=> dATP. ATP + dADP <=> ADP + dATP (R01137, EC 2.7.4.6). Catalysed by nucleoside-diphosphate kinase: TRIREDRAFT_47221.
3) New starting compound: GDP <=> dGDP. dGDP + Thioredoxin disulfide + H2O <=> GDP + Thioredoxin (R02019, EC 1.17.4.1). Catalysed by ribonucleoside-diphosphate reductase subunit M1: TRIREDRAFT_74047; ribonucleoside-diphosphate reductase subunit M2: TRIREDRAFT_74235.
4) dGDP <=> dGTP. ATP + dGDP <=> ADP + dGTP (R01857, EC 2.7.4.6). Catalysed by nucleoside-diphosphate kinase: TRIREDRAFT_47221.
5) New starting compound: CDP <=> dCDP. dCDP + Thioredoxin disulfide + H2O <=> Thioredoxin + CDP (R02024, EC 1.17.4.1). Catalysed by ribonucleoside-diphosphate reductase subunit M1: TRIREDRAFT_74047; ribonucleoside-diphosphate reductase subunit M2: TRIREDRAFT_74235.
6) dCDP <=> dCTP. ATP + dCDP <=> ADP + dCTP (R02326, EC 2.7.4.6). Catalysed by nucleoside-diphosphate kinase: TRIREDRAFT_47221.
7) New starting compound: UDP <=> dUDP. dUDP + Thioredoxin disulfide + H2O <=> Thioredoxin + UDP (R02018, EC 1.17.4.1). Catalysed by ribonucleoside-diphosphate reductase subunit M1: TRIREDRAFT_74047; ribonucleoside-diphosphate reductase subunit M2: TRIREDRAFT_74235.
8) dUDP <=> dUTP. ATP + dUDP <=> ADP + dUTP (R02331, EC 2.7.4.6). Catalysed by nucleoside-diphosphate kinase: TRIREDRAFT_47221.

[Methionine salvage pathway (module M00034, complete in this genome)]
1) L-Methionine <=> S-Adenosyl-L-methionine. Orthophosphate + Diphosphate + S-Adenosyl-L-methionine <=> ATP + L-Methionine + H2O (R00177, EC 2.5.1.6). Catalysed by S-adenosylmethionine synthetase: TRIREDRAFT_46238.
2) S-Adenosyl-L-methionine <=> S-Adenosylmethioninamine. S-Adenosyl-L-methionine + H+ <=> S-Adenosylmethioninamine + CO2 (R00178, EC 4.1.1.50). Catalysed by S-adenosylmethionine decarboxylase: TRIREDRAFT_77309.
3) S-Adenosylmethioninamine <=> 5'-Methylthioadenosine. S-Adenosylmethioninamine + Putrescine <=> 5'-Methylthioadenosine + Spermidine (R01920, EC 2.5.1.16). Catalysed by spermidine synthase: spe3 (TRIREDRAFT_120646).
4) 5'-Methylthioadenosine <=> 5-Methylthio-D-ribose. Reaction R01401. No gene is listed for this step.
5) 5-Methylthio-D-ribose <=> S-Methyl-5-thio-D-ribose 1-phosphate. Reaction R04143. No gene is listed for this step.
- Alternative to steps 4-5: 5'-Methylthioadenosine <=> S-Methyl-5-thio-D-ribose 1-phosphate. 5'-Methylthioadenosine + Orthophosphate <=> Adenine + S-Methyl-5-thio-D-ribose 1-phosphate (R01402, EC 2.4.2.28). Catalysed by 5'-methylthioadenosine phosphorylase: TRIREDRAFT_23237.
6) S-Methyl-5-thio-D-ribose 1-phosphate <=> S-Methyl-5-thio-D-ribulose 1-phosphate (R04420, EC 5.3.1.23). Catalysed by methylthioribose-1-phosphate isomerase: TRIREDRAFT_75304.
7) S-Methyl-5-thio-D-ribulose 1-phosphate <=> 2,3-Diketo-5-methylthiopentyl-1-phosphate. S-Methyl-5-thio-D-ribulose 1-phosphate <=> 2,3-Diketo-5-methylthiopentyl-1-phosphate + H2O (R07392, EC 4.2.1.109). Catalysed by methylthioribulose-1-phosphate dehydratase: TRIREDRAFT_119603.
8) 2,3-Diketo-5-methylthiopentyl-1-phosphate <=> 2-Hydroxy-3-keto-5-methylthiopentenyl-1-phosphate. Reaction R07393. No gene is listed for this step.
9) 2-Hydroxy-3-keto-5-methylthiopentenyl-1-phosphate <=> 1,2-Dihydroxy-5-(methylthio)pent-1-en-3-one. Reaction R07394. No gene is listed for this step.
- Alternative to steps 8-9: 2,3-Diketo-5-methylthiopentyl-1-phosphate <=> 1,2-Dihydroxy-5-(methylthio)pent-1-en-3-one. 2,3-Diketo-5-methylthiopentyl-1-phosphate + H2O <=> 1,2-Dihydroxy-5-(methylthio)pent-1-en-3-one + Orthophosphate (R07395, EC 3.1.3.77). Catalysed by enolase-phosphatase E1: TRIREDRAFT_61893.
10) 1,2-Dihydroxy-5-(methylthio)pent-1-en-3-one <=> 4-Methylthio-2-oxobutanoic acid. 1,2-Dihydroxy-5-(methylthio)pent-1-en-3-one + Oxygen <=> 4-Methylthio-2-oxobutanoic acid + Formate (R07364, EC 1.13.11.54). Catalysed by 1,2-dihydroxy-3-keto-5-methylthiopentene dioxygenase: TRIREDRAFT_82451.
11) 4-Methylthio-2-oxobutanoic acid => L-Methionine. Reaction R07396 or R12507. No gene is listed for this step.

[Gluconeogenesis, oxaloacetate => fructose-6P (module M00003, complete in this genome)]
1) Oxaloacetate <=> Phosphoenolpyruvate. ATP + Oxaloacetate <=> ADP + Phosphoenolpyruvate + CO2 (R00341, EC 4.1.1.49). Catalysed by phosphoenolpyruvate carboxykinase (ATP): TRIREDRAFT_124115.
2) Phosphoenolpyruvate <=> 2-Phospho-D-glycerate. Reaction R00658 (eno1), as in step 9 of module M00001.
3) 2-Phospho-D-glycerate <=> 3-Phospho-D-glycerate. Reaction R01518 (TRIREDRAFT_77656, TRIREDRAFT_82326), as in step 8 of module M00001.
4) 3-Phospho-D-glycerate <=> 3-Phospho-D-glyceroyl phosphate. Reaction R01512 (pgk1), as in step 7 of module M00001.
5) 3-Phospho-D-glyceroyl phosphate <=> D-Glyceraldehyde 3-phosphate. Reaction R01061 (gpd1), as in step 6 of module M00001.
6) D-Glyceraldehyde 3-phosphate <=> Glycerone phosphate. Reaction R01015 (TRIREDRAFT_121789, TRIREDRAFT_68606), as in step 5 of module M00001.
7) Glycerone phosphate + D-Glyceraldehyde 3-phosphate <=> D-Fructose 1,6-bisphosphate. Reaction R01068 (TRIREDRAFT_122736, TRIREDRAFT_23200), as in step 4 of module M00001.
8) D-Fructose 1,6-bisphosphate <=> D-Fructose 6-phosphate. D-Fructose 1,6-bisphosphate + H2O <=> D-Fructose 6-phosphate + Orthophosphate (R00762, EC 3.1.3.11). Catalysed by fructose-1,6-bisphosphatase I: TRIREDRAFT_65508.

[Heme biosynthesis, animals and fungi, glycine => heme (module M00868, complete in this genome)]
1) Glycine <=> 5-Aminolevulinate. Succinyl-CoA + Glycine <=> 5-Aminolevulinate + CoA + CO2 (R00830, EC 2.3.1.37). Catalysed by 5-aminolevulinate synthase: TRIREDRAFT_57947.
2) 5-Aminolevulinate <=> Porphobilinogen. 2 5-Aminolevulinate <=> Porphobilinogen + 2 H2O (R00036, EC 4.2.1.24). Catalysed by porphobilinogen synthase: TRIREDRAFT_119954.
3) Porphobilinogen <=> Hydroxymethylbilane. 4 Porphobilinogen + H2O <=> Hydroxymethylbilane + 4 Ammonia (R00084, EC 2.5.1.61). Catalysed by hydroxymethylbilane synthase: TRIREDRAFT_110890, TRIREDRAFT_3596.
4) Hydroxymethylbilane <=> Uroporphyrinogen III. Hydroxymethylbilane <=> Uroporphyrinogen III + H2O (R03165, EC 4.2.1.75). Catalysed by uroporphyrinogen-III synthase: TRIREDRAFT_61153.
5) Uroporphyrinogen III <=> Coproporphyrinogen III. Uroporphyrinogen III <=> Coproporphyrinogen III + 4 CO2 (R03197, EC 4.1.1.37). Catalysed by uroporphyrinogen decarboxylase: TRIREDRAFT_58073.
6) Coproporphyrinogen III <=> Protoporphyrinogen IX. Coproporphyrinogen III + Oxygen <=> Protoporphyrinogen IX + 2 CO2 + 2 H2O (R03220, EC 1.3.3.3). Catalysed by coproporphyrinogen III oxidase: TRIREDRAFT_123382.
7) Protoporphyrinogen IX <=> Protoporphyrin. Protoporphyrinogen IX + 3 Oxygen <=> Protoporphyrin + 3 Hydrogen peroxide (R03222, EC 1.3.3.4). Catalysed by protoporphyrinogen/coproporphyrinogen III oxidase: TRIREDRAFT_57263.
8) Protoporphyrin <=> Heme. Protoporphyrin + Fe2+ <=> Heme + 2 H+ (R00310, EC 4.98.1.1). Catalysed by protoporphyrin/coproporphyrin ferrochelatase: TRIREDRAFT_78582.

[NAD biosynthesis, tryptophan => quinolinate => NAD (module M00912, complete in this genome)]
1) L-Tryptophan <=> L-Formylkynurenine. L-Tryptophan + Oxygen <=> L-Formylkynurenine (R00678, EC 1.13.11.52). Catalysed by indoleamine 2,3-dioxygenase: TRIREDRAFT_123550, TRIREDRAFT_54260, TRIREDRAFT_64330.
2) L-Formylkynurenine <=> L-Kynurenine. L-Formylkynurenine + H2O <=> Formate + L-Kynurenine (R01959, EC 3.5.1.9). Catalysed by kynurenine formamidase: TRIREDRAFT_111591.
3) L-Kynurenine <=> 3-Hydroxy-L-kynurenine. L-Kynurenine + Oxygen + NADPH + H+ <=> 3-Hydroxy-L-kynurenine + NADP+ + H2O (R01960, EC 1.14.13.9). Catalysed by kynurenine 3-monooxygenase: TRIREDRAFT_122074.
4) 3-Hydroxy-L-kynurenine <=> 3-Hydroxyanthranilate. 3-Hydroxy-L-kynurenine + H2O <=> 3-Hydroxyanthranilate + L-Alanine (R02668, EC 3.7.1.3). Catalysed by kynureninase: TRIREDRAFT_44628.
5) 3-Hydroxyanthranilate <=> 2-Amino-3-carboxymuconate semialdehyde. 3-Hydroxyanthranilate + Oxygen <=> 2-Amino-3-carboxymuconate semialdehyde (R02665, EC 1.13.11.6). Catalysed by 3-hydroxyanthranilate 3,4-dioxygenase: TRIREDRAFT_71039.
6) 2-Amino-3-carboxymuconate semialdehyde <=> Quinolinate. Quinolinate + H2O <=> 2-Amino-3-carboxymuconate semialdehyde (R04293). Non-enzymatic.
7) Quinolinate <=> Nicotinate D-ribonucleotide. Nicotinate D-ribonucleotide + Diphosphate + CO2 <=> Quinolinate + 5-Phospho-alpha-D-ribose 1-diphosphate (R03348, EC 2.4.2.19). Catalysed by nicotinate-nucleotide pyrophosphorylase (carboxylating): TRIREDRAFT_65411.
8) Nicotinate D-ribonucleotide <=> Deamino-NAD+. ATP + Nicotinate D-ribonucleotide <=> Diphosphate + Deamino-NAD+ (R03005, EC 2.7.7.1, 2.7.7.18). Catalysed by nicotinamide mononucleotide adenylyltransferase: TRIREDRAFT_31551, TRIREDRAFT_31869; nicotinamide-nucleotide adenylyltransferase: TRIREDRAFT_62871.
9) Deamino-NAD+ <=> NAD+. ATP + Deamino-NAD+ + L-Glutamine + H2O <=> AMP + Diphosphate + NAD+ + L-Glutamate (R00257, EC 6.3.5.1). Catalysed by NAD+ synthase (glutamine-hydrolysing): TRIREDRAFT_54071.

[Shikimate pathway, phosphoenolpyruvate + erythrose-4P => chorismate (module M00022, complete in this genome)]
1) Phosphoenolpyruvate + D-Erythrose 4-phosphate <=> 2-Dehydro-3-deoxy-D-arabino-heptonate 7-phosphate. Phosphoenolpyruvate + D-Erythrose 4-phosphate + H2O <=> 2-Dehydro-3-deoxy-D-arabino-heptonate 7-phosphate + Orthophosphate (R01826, EC 2.5.1.54). Catalysed by 3-deoxy-7-phosphoheptulonate synthase: TRIREDRAFT_119609, TRIREDRAFT_121706, TRIREDRAFT_67290, TRIREDRAFT_78347.
2) 2-Dehydro-3-deoxy-D-arabino-heptonate 7-phosphate <=> 3-Dehydroquinate. 2-Dehydro-3-deoxy-D-arabino-heptonate 7-phosphate <=> 3-Dehydroquinate + Orthophosphate (R03083, EC 4.2.3.4). Catalysed by pentafunctional AROM polypeptide: TRIREDRAFT_82516.
3) 3-Dehydroquinate <=> 3-Dehydroshikimate. 3-Dehydroquinate <=> 3-Dehydroshikimate + H2O (R03084, EC 4.2.1.10). Catalysed by 3-dehydroquinate dehydratase I: TRIREDRAFT_5296; 3-dehydroquinate dehydratase II: TRIREDRAFT_65736; pentafunctional AROM polypeptide: TRIREDRAFT_82516.
4) 3-Dehydroshikimate <=> Shikimate. Shikimate + NADP+ <=> 3-Dehydroshikimate + NADPH + H+ (R02413, EC 1.1.1.25). Catalysed by pentafunctional AROM polypeptide: TRIREDRAFT_82516.
5) Shikimate <=> Shikimate 3-phosphate. ATP + Shikimate <=> ADP + Shikimate 3-phosphate (R02412, EC 2.7.1.71). Catalysed by pentafunctional AROM polypeptide: TRIREDRAFT_82516.
6) Shikimate 3-phosphate <=> 5-O-(1-Carboxyvinyl)-3-phosphoshikimate. Phosphoenolpyruvate + Shikimate 3-phosphate <=> Orthophosphate + 5-O-(1-Carboxyvinyl)-3-phosphoshikimate (R03460, EC 2.5.1.19). Catalysed by pentafunctional AROM polypeptide: TRIREDRAFT_82516.
7) 5-O-(1-Carboxyvinyl)-3-phosphoshikimate <=> Chorismate. 5-O-(1-Carboxyvinyl)-3-phosphoshikimate <=> Chorismate + Orthophosphate (R01714, EC 4.2.3.5). Catalysed by chorismate synthase: TRIREDRAFT_23298.

[Ubiquinone biosynthesis, eukaryotes, 4-hydroxybenzoate + polyprenyl-PP => ubiquinone (module M00128, complete in this genome)]
1) 4-Hydroxybenzoate + all-trans-Polyprenyl diphosphate <=> 4-Hydroxy-3-polyprenylbenzoate. all-trans-Polyprenyl diphosphate + 4-Hydroxybenzoate <=> 4-Hydroxy-3-polyprenylbenzoate + Diphosphate (R05000, EC 2.5.1.39). Catalysed by 4-hydroxybenzoate polyprenyltransferase: TRIREDRAFT_58055, TRIREDRAFT_59771.
2) 4-Hydroxy-3-polyprenylbenzoate <=> 3,4-Dihydroxy-5-polyprenylbenzoate. 4-Hydroxy-3-polyprenylbenzoate + 2 Reduced [2Fe-2S] ferredoxin + Oxygen + 2 H+ <=> 3,4-Dihydroxy-5-polyprenylbenzoate + 2 Oxidized [2Fe-2S] ferredoxin + H2O (R08770, EC 1.14.15.45). Catalysed by 4-hydroxy-3-polyprenylbenzoate 5-hydroxylase / 2-methoxy-6-polyprenylphenol 4-hydroxylase: TRIREDRAFT_46301.
3) 3,4-Dihydroxy-5-polyprenylbenzoate <=> 3-Methoxy-4-hydroxy-5-polyprenylbenzoate. 3,4-Dihydroxy-5-polyprenylbenzoate + S-Adenosyl-L-methionine <=> 3-Methoxy-4-hydroxy-5-polyprenylbenzoate + S-Adenosyl-L-homocysteine (R08771, EC 2.1.1.114). Catalysed by polyprenyldihydroxybenzoate methyltransferase / 3-demethylubiquinol 3-O-methyltransferase: TRIREDRAFT_123758.
4) 3-Methoxy-4-hydroxy-5-polyprenylbenzoate <=> 2-Polyprenyl-6-methoxyphenol. 3-Methoxy-4-hydroxy-5-polyprenylbenzoate <=> 2-Polyprenyl-6-methoxyphenol + CO2 (R08772, EC 4.1.1.130). Catalysed by 4-hydroxy-3-methoxy-5-polyprenylbenzoate decarboxylase: TRIREDRAFT_106150.
5) 2-Polyprenyl-6-methoxyphenol <=> 2-Methoxy-6-all-trans-polyprenyl-1,4-benzoquinol. 2-Polyprenyl-6-methoxyphenol + 2 Reduced [2Fe-2S] ferredoxin + Oxygen + 2 H+ <=> 2-Methoxy-6-all-trans-polyprenyl-1,4-benzoquinol + 2 Oxidized [2Fe-2S] ferredoxin + H2O (R13426, EC 1.14.15.46). Catalysed by 4-hydroxy-3-polyprenylbenzoate 5-hydroxylase / 2-methoxy-6-polyprenylphenol 4-hydroxylase: TRIREDRAFT_46301.
6) 2-Methoxy-6-all-trans-polyprenyl-1,4-benzoquinol <=> 5-Methoxy-2-methyl-3-(all-trans-polyprenyl)benzene-1,4-diol. S-Adenosyl-L-methionine + 2-Methoxy-6-all-trans-polyprenyl-1,4-benzoquinol <=> S-Adenosyl-L-homocysteine + 5-Methoxy-2-methyl-3-(all-trans-polyprenyl)benzene-1,4-diol (R09737, EC 2.1.1.201). Catalysed by 2-methoxy-6-polyprenyl-1,4-benzoquinol methylase: TRIREDRAFT_104609.
7) 5-Methoxy-2-methyl-3-(all-trans-polyprenyl)benzene-1,4-diol => 2-Polyprenyl-3-methyl-6-methoxy-1,4-benzoquinone. Reaction R13456. No gene is listed for this step.
8) 2-Polyprenyl-3-methyl-6-methoxy-1,4-benzoquinone <=> 2-Polyprenyl-3-methyl-5-hydroxy-6-methoxy-1,4-benzoquinone. 2-Polyprenyl-3-methyl-6-methoxy-1,4-benzoquinone + NADH + Oxygen <=> 2-Polyprenyl-3-methyl-5-hydroxy-6-methoxy-1,4-benzoquinone + NAD+ + H2O (R13408, EC 1.14.13.253). Catalysed by 3-demethoxyubiquinone 3-hydroxylase (NADH): TRIREDRAFT_63742.
9) 2-Polyprenyl-3-methyl-5-hydroxy-6-methoxy-1,4-benzoquinone <=> Ubiquinone. 2-Polyprenyl-3-methyl-5-hydroxy-6-methoxy-1,4-benzoquinone + S-Adenosyl-L-methionine <=> Ubiquinone + S-Adenosyl-L-homocysteine (R08781, EC 2.1.1.64). Catalysed by polyprenyldihydroxybenzoate methyltransferase / 3-demethylubiquinol 3-O-methyltransferase: TRIREDRAFT_123758.

[C5 isoprenoid biosynthesis, mevalonate pathway (module M00095, complete in this genome)]
1) Acetyl-CoA <=> Acetoacetyl-CoA. 2 Acetyl-CoA <=> CoA + Acetoacetyl-CoA (R00238, EC 2.3.1.16, 2.3.1.9). Catalysed by acetyl-CoA C-acetyltransferase: TRIREDRAFT_120079, TRIREDRAFT_79439; acetyl-CoA acyltransferase 1: TRIREDRAFT_123720, TRIREDRAFT_3835, TRIREDRAFT_75368.
2) Acetoacetyl-CoA + Acetyl-CoA <=> (S)-3-Hydroxy-3-methylglutaryl-CoA. (S)-3-Hydroxy-3-methylglutaryl-CoA + CoA <=> Acetyl-CoA + H2O + Acetoacetyl-CoA (R01978, EC 2.3.3.10). Catalysed by hydroxymethylglutaryl-CoA synthase: TRIREDRAFT_75589.
3) (S)-3-Hydroxy-3-methylglutaryl-CoA <=> (R)-Mevalonate. (R)-Mevalonate + CoA + 2 NADP+ <=> (S)-3-Hydroxy-3-methylglutaryl-CoA + 2 NADPH + 2 H+ (R02082, EC 1.1.1.34). Catalysed by hydroxymethylglutaryl-CoA reductase (NADPH): TRIREDRAFT_71380.
4) (R)-Mevalonate <=> (R)-5-Phosphomevalonate. ATP + (R)-Mevalonate <=> ADP + (R)-5-Phosphomevalonate (R02245, EC 2.7.1.36). Catalysed by mevalonate kinase: TRIREDRAFT_121374.
5) (R)-5-Phosphomevalonate <=> (R)-5-Diphosphomevalonate. ATP + (R)-5-Phosphomevalonate <=> ADP + (R)-5-Diphosphomevalonate (R03245, EC 2.7.4.2). Catalysed by phosphomevalonate kinase: TRIREDRAFT_74711.
